Reactions with no subsystem in Clostridioides difficile QCD 37x79
Subsystem of AGORA2 Clostridioides difficile QCD 37x79, a genome-scale metabolic model of Clostridioides difficile QCD 37x79, version 2.01. It holds 16 reactions and 17 genes.

1. ATP synthase (four protons for one ATP), EC 3.6.3.14
   ADP [cytosol] + 4 H+ [extracellular space] + phosphate [cytosol] -> ATP [cytosol] + H2O [cytosol] + 3 H+ [cytosol]
   Genes: unknown gene and AEC_RS0219145 and AEC_RS0219180 and unknown gene and AEC_RS0219160 and AEC_RS0219155 and AEC_RS0219140 and unknown gene and AEC_RS0219150
   MetaNetX MNXR81785

2. formate dehydrogenase (quinone-8: 2 protons), EC 1.1.5.6
   Formate [cytosol] + 3 H+ [cytosol] + Ubiquinone-8 [cytosol] -> CO2 [cytosol] + 2 H+ [extracellular space] + Ubiquinol-8 [cytosol]
   Genes: unknown genes and (AEC_RS0218260 or AEC_RS0218255) and unknown genes
   MetaNetX MNXR68954

3. flavin reductase (NAD), EC 1.5.1.36, 1.5.1.41
   H+ + NADH + Riboflavin -> NAD+ + Reduced riboflavin  (cytosol)
   Genes: AEC_RS0205230
   MetaNetX MNXR82867

4. hydrogen:ferredoxin oxidoreductase, EC 1.12.7.2
   Reduced ferredoxin -> Oxidized ferredoxin + Hydrogen  (cytosol)

5. NADH dehydrogenase (ubiquinone-8 ), EC 1.6.5.3
   H+ + NADH + Ubiquinone-8 -> NAD+ + Ubiquinol-8  (cytosol)
   Genes: AEC_RS0214295 or KNZ77_RS17125 [WP_003416938.1] or AEC_RS0210765 or WP_009891918.1
   MetaNetX MNXR83430

6. NADH dehydrogenase (ubiquinone-8 & 3.5 protons), EC 1.6.5.3
   4.5 H+ [cytosol] + NADH [cytosol] + Ubiquinone-8 [cytosol] -> 3.5 H+ [extracellular space] + NAD+ [cytosol] + Ubiquinol-8 [cytosol]
   Genes: WP_009890951.1
   MetaNetX MNXR83431

7. sn-glycerol 3-phosphate:quinone oxidoreductase
   Glycerol 3-phosphate + Chinone <-> Dihydroxyacetone phosphate + Hydroquinone  (cytosol)
   Genes: WP_009890854.1

8. Dimethyl sulfoxide reductase (Menaquinol 8), EC 1.8.5.3
   Dimethyl sulfoxide + Menaquinol 8 -> Dimethyl sulfide + H2O + Menaquinone 8  (cytosol)
   Genes: unknown gene and AEC_RS0212510 and AEC_RS0212515
   MetaNetX MNXR26703

9. NADH dehydrogenase (menaquinone-8 & 0 protons), EC 1.6.5.3
   H+ + Menaquinone 8 + NADH -> Menaquinol 8 + NAD+  (cytosol)
   Genes: KNZ77_RS17125 [WP_003416938.1] or AEC_RS0210765 or WP_009891918.1 or AEC_RS0214295
   MetaNetX MNXR83428

10. Trimethylamine N-oxide reductase (menaquinol 8), EC 1.6.6.9
   H+ + Menaquinol 8 + Trimethylamine N-oxide -> H2O + Menaquinone 8 + trimethylamine  (cytosol)
   Genes: AEC_RS0212510 and AEC_RS0212515 and unknown gene
   MetaNetX MNXR26708

11. NADH dehydrogenase (menaquinone-8 & 2 protons), EC 1.6.5.3
   3 H+ [cytosol] + Menaquinone 8 [cytosol] + NADH [cytosol] -> 2 H+ [extracellular space] + Menaquinol 8 [cytosol] + NAD+ [cytosol]
   Genes: WP_009890951.1
   MetaNetX MNXR69516

12. bio1
   0.0030965 10-Formyltetrahydrofolate + 0.0030965 2-Demethylmenaquinone 8 + 0.0030965 5-Methyltetrahydrofolate + 0.0030965 acyl carrier protein + 0.025011 Peptidoglycan polymer (n subunits) + 0.0030965 Adenosylcobalamin + 0.42793 L-alanine + 0.0030965 S-Adenosyl-L-methionine + 0.2467 L-arginine + 0.20083 L-asparagine + 0.20083 L-aspartate + 40.1102 ATP + 0.0030965 calcium(2+) + 0.0030965 Chloride + 0.010648 cardiolipin (tetraoctadecanoyl, n-C18:0) + 0.010648 cardiolipin (14-methyl-hexadecanoyl, anteiso-C17) + 0.010648 cardiolipin (15-methyl-hexadecanoyl, iso-C17) + 0.0030965 CoA + 0.0030965 Co2+ + 0.084104 CTP + 0.0030965 Cu2+ + 0.076147 L-cysteine + 0.022915 dATP + 0.0091338 dCTP + 0.0091338 dGTP + DNA replication + 0.022915 dTTP + 0.0030965 FAD + 0.0030965 Fe2+ + 0.0030965 Fe3+ + 0.21909 L-glutamine + 0.21909 L-glutamate + 0.50987 Glycine + 0.001806 glycerol teichoic acid (n=45), linked, unsubstituted + 0.001806 glycerol teichoic acid (n=45), linked, D-ala substituted + 0.001806 glycerol teichoic acid (n=45), linked, glucose substituted + 0.0030965 Reduced glutathione + 0.13541 GTP + 35.5403 H2O + 0.079264 L-histidine + 0.2418 L-isoleucine + 0.0030965 potassium + 0.37539 L-leucine + 0.28544 L-lysine + 0.1278 L-methionine + 0.0030965 magnesium + 0.0030965 Mn2+ + 0.0030965 Menaquinone 8 + 0.0030965 NAD+ + 0.0030965 NADP+ + 0.010648 phosphatidylethanolamine (dioctadecanoyl, n-C18:0) + 0.010648 Phosphatidylethanolamine (14-methyl-hexadecanoyl, anteiso-C17) + 0.010648 Phosphatidylethanolamine (15-methyl-hexadecanoyl, iso-C17) + 0.010648 Phosphatidylglycerol (dioctadecanoyl, n-C18:0) + 0.010648 Phosphatidylglycerol (14-methyl-hexadecanoyl, anteiso-C17) + 0.010648 Phosphatidylglycerol (15-methyl-hexadecanoyl, iso-C17) + 0.15452 L-phenylalanine + 0.0030965 Protoheme + 0.18435 L-proline + Protein biosynthesis + 0.0030965 Putrescine + 0.0030965 Pyridoxal 5-phosphate + 0.0030965 Ubiquinone-8 + 0.0030965 Riboflavin + RNA transcription + 0.17946 L-serine + 0.0030965 Siroheme + 0.0030965 sulfate + 0.0030965 Spermidine + 0.001885 minor teichoic acid (acetylgalactosamine glucose phosphate, n=30) + 0.001806 teichuronic acid (GlcA + GalNac, 45 repeating unit) + 0.0030965 5,6,7,8-Tetrahydrofolate + 0.0030965 Thiamine diphosphate + 0.21107 L-threonine + 0.047202 L-tryptophan + 0.12068 L-tyrosine + 0.025011 Undecaprenyl diphosphate + 0.001806 UDP-D-glucuronate + 0.090832 UTP + 0.35223 L-valine + 0.0030965 Zinc -> 0.025011 Peptidoglycan polymer (n-1 subunits) + 40 ADP + 0.0030965 apoprotein + Produced biomass + 0.0030965 Cobinamide + 0.0030965 5,6-Dimethylbenzimidazole + 40 H+ + 39.9969 phosphate + 0.48462 Diphosphate  (cytosol)

13. Dimethyl sulfoxide reductase (Demethylmenaquinol 8), EC 1.8.5.3
   2-Demethylmenaquinol 8 + Dimethyl sulfoxide -> 2-Demethylmenaquinone 8 + Dimethyl sulfide + H2O  (cytosol)
   Genes: AEC_RS0212515 and AEC_RS0212510 and unknown gene
   MetaNetX MNXR26772

14. NADH dehydrogenase (demethylmenaquinone-8 & 2.8 protons), EC 1.6.5.3
   2-Demethylmenaquinone 8 [cytosol] + 3.8 H+ [cytosol] + NADH [cytosol] -> 2-Demethylmenaquinol 8 [cytosol] + 2.8 H+ [extracellular space] + NAD+ [cytosol]
   Genes: WP_009890951.1
   MetaNetX MNXR69517

15. Trimethylamine N-oxide reductase (demethylmenaquinol 8), EC 1.6.6.9
   2-Demethylmenaquinol 8 + H+ + Trimethylamine N-oxide -> 2-Demethylmenaquinone 8 + H2O + trimethylamine  (cytosol)
   Genes: AEC_RS0212510 and AEC_RS0212515 and unknown gene
   MetaNetX MNXR26771

16. NADH dehydrogenase (demethylmenaquinone-8 & 0 protons), EC 1.6.5.3
   2-Demethylmenaquinone 8 + H+ + NADH -> 2-Demethylmenaquinol 8 + NAD+  (cytosol)
   Genes: WP_009891918.1 or AEC_RS0210765 or KNZ77_RS17125 [WP_003416938.1] or AEC_RS0214295
   MetaNetX MNXR26765